One subsystem of 2702.437 (emmamglass/bacterialvaginosis_interactions), a genome-scale metabolic model of Gardnerella vaginalis: 12 reactions and 12 genes.
The model file names no subsystems; reactions are grouped by the subsystem or pathway that their identifiers have in BiGG, VMH, KEGG or MetaCyc, so a group may be only a fragment of its pathway.
The model names genes by KEGG entries, such as gvg:HMPREF0421_20795. These are probably homologs, not this organism's own genes.

- phosphoserine + H2O -> Phosphate + L-Serine in the cytosol. L-O-Phosphoserine phosphohydrolase (EC 3.1.3.3), encoded by gvg:HMPREF0421_20795.
- L-Serine -> NH3 + Pyruvate in the cytosol. L-Serine Ammonia-Lyase (EC 4.2.1.13, 4.3.1.17, 4.3.1.19), encoded by gvh:HMPREF9231_1100.
- L-Serine + Indoleglycerol phosphate <-> L-Tryptophan + H2O + Glyceraldehyde3-phosphate in the cytosol. L-Serine Hydro-Lyase [Adding 1-C-(Indol-3-Yl)Glycerol 3-Phosphate; L-Tryptophan And Glyceraldehyde-3-Phosphate-Forming] (EC 4.2.1.20), no gene assigned.
- 5-10-Methylenetetrahydrofolate + H2O + Glycine <-> L-Serine + Tetrahydrofolate in the cytosol. 5,10-Methylenetetrahydrofolate:glycine hydroxymethyltransferase (EC 2.1.2.1), no gene assigned.
- Creatine + H2O -> Urea + Sarcosine in the cytosol. Creatine amidinohydrolase (EC 3.5.3.3), encoded by bph:Bphy_6284.
- Ectoine + H2O <-> (2S)-2-acetamido-4-aminobutanoate in the cytosol. R09800 (EC 3.5.4.44), encoded by rsq:Rsph17025_3177.
- L-Homoserine + ATP -> ADP + H+ + O-Phospho-L-homoserine in the cytosol. ATP:L-homoserine O-phosphotransferase (EC 2.7.1.39), encoded by gvg:HMPREF0421_20507 or gvg:HMPREF0421_20316.
- O-Phospho-L-homoserine + H2O -> L-Threonine + Phosphate in the cytosol. O-Phospho-L-homoserine phospho-lyase (adding water) (EC 4.2.3.1, 4.2.99.2), encoded by gvh:HMPREF9231_0704.
- NAD + L-Homoserine <-> NADH + H+ + L-Aspartate4-semialdehyde in the cytosol. Homoserine Dehydrogenase (EC 1.1.1.3), encoded by gvg:HMPREF0421_20315.
- 4-Phospho-L-aspartate + NADPH + H+ <-> L-Aspartate4-semialdehyde + NADP + Phosphate in the cytosol. Aspartate-Semialdehyde Dehydrogenase (EC 1.2.1.11), encoded by gvg:HMPREF0421_20040 or kci:CKCE_0405.
- NADP + L-Homoserine <-> NADPH + H+ + L-Aspartate4-semialdehyde in the cytosol. Homoserine Dehydrogenase (EC 1.1.1.3), encoded by gvg:HMPREF0421_20315.
- ATP + L-Aspartate <-> ADP + 4-Phospho-L-aspartate in the cytosol. Aspartate Kinase (EC 2.7.2.4), encoded by blo:BL0493 or gvg:HMPREF0421_20042.

Genes: gvg:HMPREF0421_20795, bph:Bphy_6284, rsq:Rsph17025_3177, gvh:HMPREF9231_0704, gvg:HMPREF0421_20040, kci:CKCE_0405, gvg:HMPREF0421_20507, gvg:HMPREF0421_20316, gvh:HMPREF9231_1100, gvg:HMPREF0421_20315, blo:BL0493, gvg:HMPREF0421_20042

Subsystem: Glycine, serine and threonine metabolism